One subsystem of AGORA2 Helicobacter pylori Hp H 30, a genome-scale metabolic model of Helicobacter pylori Hp H 30, version 2.01: 213 reactions.
Reactions are grouped by the subsystem they have in other AGORA2 strains.

reaction | equation | compartment | EC | gene rule | PMID
7-Aminoclonazepam diffusion extracellular to periplasm | 7-Aminoclonazepam [extracellular] <=> 7-Aminoclonazepam [periplasm] | several | - | - | -
7-Aminoclonazepam transport, reversible, hypothetical reaction, periplasmatic | 7-Aminoclonazepam [periplasm] <=> 7-Aminoclonazepam [cytoplasm] | several | - | - | -
acetoacetate diffusion extracellular to periplasm | Acetoacetate [extracellular] <=> Acetoacetate [periplasm] | several | - | - | -
Acetoacetate Transport via Proton Symport, periplasmatic | Acetoacetate [periplasm] + proton [periplasm] <=> Acetoacetate [cytoplasm] + proton [cytoplasm] | several | - | - | -
acetate diffusion extracellular to periplasm | Acetate [extracellular] <=> Acetate [periplasm] | several | - | - | -
acetate transporter, periplasmatic | Acetate [periplasm] <=> Acetate [cytoplasm] | several | - | - | -
Adenine diffusion extracellular to periplasm | Adenine [extracellular] <=> Adenine [periplasm] | several | - | - | -
Adenosylcobalamin diffusion extracellular to periplasm | Adenosylcobalamin [extracellular] <=> Adenosylcobalamin [periplasm] | several | - | - | -
Adenosylcobalamin transport via ABC system, periplasmatic | Adenosylcobalamin [periplasm] + ATP [cytoplasm] + Water [cytoplasm] => Adenosylcobalamin [cytoplasm] + ADP [cytoplasm] + proton [cytoplasm] + hydrogenphosphate [cytoplasm] | several | - | - | -
2-Oxoglutarate diffusion extracellular to periplasm | 2-Oxoglutarate [extracellular] <=> 2-Oxoglutarate [periplasm] | several | - | - | -
2-oxoglutarate reversible transport via symport, periplasmatic | 2-Oxoglutarate [periplasm] + proton [periplasm] <=> 2-Oxoglutarate [cytoplasm] + proton [cytoplasm] | several | - | - | -
L-alanyl-L-aspartate diffusion extracellular to periplasm | L-alanyl-L-aspartate [extracellular] <=> L-alanyl-L-aspartate [periplasm] | several | - | - | -
L-alanyl-L-aspartate transport via ABC system, periplasmatic | L-alanyl-L-aspartate [periplasm] + ATP [cytoplasm] + Water [cytoplasm] => ADP [cytoplasm] + L-alanyl-L-aspartate [cytoplasm] + proton [cytoplasm] + hydrogenphosphate [cytoplasm] | several | - | - | -
L-alanyl-L-glutamine diffusion extracellular to periplasm | L-alanyl-L-glutamine [extracellular] <=> L-alanyl-L-glutamine [periplasm] | several | - | - | -
L-alanyl-L-glutamine transport via ABC system, periplasmatic | L-alanyl-L-glutamine [periplasm] + ATP [cytoplasm] + Water [cytoplasm] => ADP [cytoplasm] + L-alanyl-L-glutamine [cytoplasm] + proton [cytoplasm] + hydrogenphosphate [cytoplasm] | several | - | - | -
L-alanyl-L-glutamate diffusion extracellular to periplasm | L-alanyl-L-glutamate [extracellular] <=> L-alanyl-L-glutamate [periplasm] | several | - | - | -
L-alanyl-L-glutamate transport via ABC system, periplasmatic | L-alanyl-L-glutamate [periplasm] + ATP [cytoplasm] + Water [cytoplasm] => ADP [cytoplasm] + L-alanyl-L-glutamate [cytoplasm] + proton [cytoplasm] + hydrogenphosphate [cytoplasm] | several | - | - | -
L-alanylglycine diffusion extracellular to periplasm | L-alanylglycine [extracellular] <=> L-alanylglycine [periplasm] | several | - | - | -
L-alanylglycine transport via ABC system, periplasmatic | L-alanylglycine [periplasm] + ATP [cytoplasm] + Water [cytoplasm] => ADP [cytoplasm] + L-alanylglycine [cytoplasm] + proton [cytoplasm] + hydrogenphosphate [cytoplasm] | several | - | - | -
L-alanyl-L-histidine diffusion extracellular to periplasm | L-alanyl-L-histidine [extracellular] <=> L-alanyl-L-histidine [periplasm] | several | - | - | -
L-alanyl-L-histidine transport via ABC system, periplasmatic | L-alanyl-L-histidine [periplasm] + ATP [cytoplasm] + Water [cytoplasm] => ADP [cytoplasm] + L-alanyl-L-histidine [cytoplasm] + proton [cytoplasm] + hydrogenphosphate [cytoplasm] | several | - | - | -
L-alanyl-L-leucine diffusion extracellular to periplasm | L-alanyl-L-leucine [extracellular] <=> L-alanyl-L-leucine [periplasm] | several | - | - | -
L-alanyl-L-leucine transport via ABC system, periplasmatic | L-alanyl-L-leucine [periplasm] + ATP [cytoplasm] + Water [cytoplasm] => ADP [cytoplasm] + L-alanyl-L-leucine [cytoplasm] + proton [cytoplasm] + hydrogenphosphate [cytoplasm] | several | - | - | -
L-alanyl-L-threonine diffusion extracellular to periplasm | L-alanyl-L-threonine [extracellular] <=> L-alanyl-L-threonine [periplasm] | several | - | - | -
L-alanyl-L-threonine transport via ABC system, periplasmatic | L-alanyl-L-threonine [periplasm] + ATP [cytoplasm] + Water [cytoplasm] => ADP [cytoplasm] + L-alanyl-L-threonine [cytoplasm] + proton [cytoplasm] + hydrogenphosphate [cytoplasm] | several | - | - | -
L-alanine diffusion extracellular to periplasm | L-alanine [extracellular] <=> L-alanine [periplasm] | several | - | - | -
L-Alanine Reversible Transport via Proton Symport, periplasmatic | L-alanine [periplasm] + proton [periplasm] <=> L-alanine [cytoplasm] + proton [cytoplasm] | several | - | - | -
7-Amino Nitrozepam diffusion extracellular to periplasm | 7-Amino Nitrozepam [extracellular] <=> 7-Amino Nitrozepam [periplasm] | several | - | - | -
7-Amino Nitrozepam transport, reversible, hypothetical reaction, periplasmatic | 7-Amino Nitrozepam [periplasm] <=> 7-Amino Nitrozepam [cytoplasm] | several | - | - | -
D-Arabinose diffusion extracellular to periplasm | D-Arabinose [extracellular] <=> D-Arabinose [periplasm] | several | - | - | -
D-Arabinose transport via proton symport, periplasmatic | D-Arabinose [periplasm] + proton [periplasm] <=> D-Arabinose [cytoplasm] + proton [cytoplasm] | several | - | - | -
L-arginine diffusion extracellular to periplasm | L-arginine [extracellular] <=> L-arginine [periplasm] | several | - | - | -
L arginine transport in via proton symport, periplasmatic | L-arginine [periplasm] + proton [periplasm] => L-arginine [cytoplasm] + proton [cytoplasm] | several | - | - | -
L-asparagine diffusion extracellular to periplasm | L-asparagine [extracellular] <=> L-asparagine [periplasm] | several | - | - | -
L-asparagine reversible transport via proton symport, periplasmatic | L-asparagine [periplasm] + proton [periplasm] <=> L-asparagine [cytoplasm] + proton [cytoplasm] | several | - | - | -
L-aspartate diffusion extracellular to periplasm | L-aspartate [extracellular] <=> L-aspartate [periplasm] | several | - | - | -
L-aspartate reversible transport via proton symport, periplasmatic | L-aspartate [periplasm] + proton [periplasm] <=> L-aspartate [cytoplasm] + proton [cytoplasm] | several | - | - | -
Biotin diffusion extracellular to periplasm | Biotin [extracellular] <=> Biotin [periplasm] | several | - | - | -
butyrate diffusion extracellular to periplasm | Butyrate [extracellular] <=> Butyrate [periplasm] | several | - | - | -
Butyrate Transport via Proton Symport, Reversible, periplasmatic | Butyrate [periplasm] + proton [periplasm] <=> Butyrate [cytoplasm] + proton [cytoplasm] | several | - | - | -
Benzamide transport via proton symport, periplasm | Benzamide [periplasm] + proton [periplasm] <=> Benzamide [cytoplasm] + proton [cytoplasm] | several | - | - | -
beta-glucuronidase reaction product export Benzoate, periplasmatic | benzoate [cytoplasm] => benzoate [periplasm] | several | - | - | -
benzoate diffusion extracellular to periplasm | benzoate [extracellular] <=> benzoate [periplasm] | several | - | - | -
chenodeoxycholate diffusion extracellular to periplasm | chenodeoxycholate [extracellular] <=> chenodeoxycholate [periplasm] | several | - | - | -
calcium(2+) diffusion extracellular to periplasm | calcium(2+) [extracellular] <=> calcium(2+) [periplasm] | several | 3.6.3.8 | - | -
Calcium transport via proton antiport, irreversible, periplasmatic | calcium(2+) [periplasm] + proton [cytoplasm] => calcium(2+) [cytoplasm] + proton [periplasm] | several | - | - | -
L-cysteinylglycine diffusion extracellular to periplasm | L-cysteinylglycine [extracellular] <=> L-cysteinylglycine [periplasm] | several | - | - | -
L-cysteinylglycine transport via ABC system, periplasmatic | ATP [cytoplasm] + L-cysteinylglycine [periplasm] + Water [cytoplasm] => ADP [cytoplasm] + L-cysteinylglycine [cytoplasm] + proton [cytoplasm] + hydrogenphosphate [cytoplasm] | several | - | - | -
Chloramphenicol diffusion extracellular to periplasm | Chloramphenicol [extracellular] <=> Chloramphenicol [periplasm] | several | - | - | -
Chloramphenicol transport, reversible, hypothetical reaction, periplasmatic | Chloramphenicol [periplasm] <=> Chloramphenicol [cytoplasm] | several | - | - | -
Cholate diffusion extracellular to periplasm | Cholate [extracellular] <=> Cholate [periplasm] | several | - | - | -
Chloride diffusion extracellular to periplasm | Chloride [extracellular] <=> Chloride [periplasm] | several | - | - | -
Major Facilitator(MFS) TCDB:2.A.1.14.6, periplasmatic | Chloride [periplasm] <=> Chloride [cytoplasm] | several | - | - | -
carbon dioxide diffusion extracellular to periplasm | Carbon dioxide [extracellular] <=> Carbon dioxide [periplasm] | several | - | - | -
CO2 Transporter via Diffusion, periplasmatic | Carbon dioxide [periplasm] <=> Carbon dioxide [cytoplasm] | several | - | - | -
Co2+ diffusion extracellular to periplasm | Co2+ [extracellular] <=> Co2+ [periplasm] | several | - | - | -
cobalt transport in/out via permease (no H+), periplasmatic | Co2+ [cytoplasm] <=> Co2+ [periplasm] | several | - | - | -
Cu2+ diffusion extracellular to periplasm | Cu2+ [extracellular] <=> Cu2+ [periplasm] | several | - | - | -
Copper transport via ABC system, periplasmatic | ATP [cytoplasm] + Cu2+ [periplasm] + Water [cytoplasm] => ADP [cytoplasm] + Cu2+ [cytoplasm] + proton [cytoplasm] + hydrogenphosphate [cytoplasm] | several | - | - | -
L-cysteine diffusion extracellular to periplasm | L-cysteine [extracellular] <=> L-cysteine [periplasm] | several | - | - | -
L-cysteine reversible transport via proton symport, periplasmatic | L-cysteine [periplasm] + proton [periplasm] <=> L-cysteine [cytoplasm] + proton [cytoplasm] | several | - | - | -
Clonazepam diffusion extracellular to periplasm | Clonazepam [extracellular] <=> Clonazepam [periplasm] | several | - | - | -
Clonazepam transport, reversible, hypothetical reaction, periplasmatic | Clonazepam [periplasm] <=> Clonazepam [cytoplasm] | several | - | - | -
deoxycholic acid diffusion extracellular to periplasm | deoxycholic acid [extracellular] <=> deoxycholic acid [periplasm] | several | - | - | -
glycochenodeoxycholate diffusion extracellular to periplasm | glycochenodeoxycholate [extracellular] <=> glycochenodeoxycholate [periplasm] | several | - | - | -
Fe2+ diffusion extracellular to periplasm | Fe2+ [extracellular] <=> Fe2+ [periplasm] | several | - | - | -
iron (II) transport via ABC system, periplasmatic | ATP [cytoplasm] + Fe2+ [periplasm] + Water [cytoplasm] => ADP [cytoplasm] + Fe2+ [cytoplasm] + proton [cytoplasm] + hydrogenphosphate [cytoplasm] | several | - | - | -
Fe3+ diffusion extracellular to periplasm | Fe3+ [extracellular] <=> Fe3+ [periplasm] | several | - | - | -
iron (III) transport via ABC system, periplasmatic | ATP [cytoplasm] + Fe3+ [periplasm] + Water [cytoplasm] => ADP [cytoplasm] + Fe3+ [cytoplasm] + proton [cytoplasm] + hydrogenphosphate [cytoplasm] | several | 3.6.3.30 | - | -
Folate diffusion extracellular to periplasm | Folate [extracellular] <=> Folate [periplasm] | several | - | - | -
FOLt, periplasmatic | Folate [periplasm] + proton [periplasm] <=> Folate [cytoplasm] + proton [cytoplasm] | several | - | - | -
Fumarate diffusion extracellular to periplasm | Fumarate [extracellular] <=> Fumarate [periplasm] | several | - | - | -
fumarate reversible transport via symport, periplasmatic | Fumarate [periplasm] + proton [periplasm] <=> Fumarate [cytoplasm] + proton [cytoplasm] | several | - | - | -
D-Galactose diffusion extracellular to periplasm | D-Galactose [extracellular] <=> D-Galactose [periplasm] | several | - | - | -
D-Galactose Transport via Proton Symport, periplasmatic | D-Galactose [periplasm] + 2 proton [periplasm] <=> D-Galactose [cytoplasm] + 2 proton [cytoplasm] | several | - | - | -
Glycocholate diffusion extracellular to periplasm | glycocholate [extracellular] <=> glycocholate [periplasm] | several | - | - | -
D-gluconate diffusion extracellular to periplasm | D-gluconate [extracellular] <=> D-gluconate [periplasm] | several | - | - | -
D-gluconate transport via proton symport, reversible, periplasmatic | D-gluconate [periplasm] + proton [periplasm] <=> D-gluconate [cytoplasm] + proton [cytoplasm] | several | - | - | -
D-glucose diffusion extracellular to periplasm | D-glucose [extracellular] <=> D-glucose [periplasm] | several | - | - | -
D-glucose transport in via proton symport, periplasmatic | D-glucose [periplasm] + proton [periplasm] => D-glucose [cytoplasm] + proton [cytoplasm] | several | - | - | -
L-glutamine diffusion extracellular to periplasm | L-glutamine [extracellular] <=> L-glutamine [periplasm] | several | - | - | -
L-glutamine transport via ABC system, periplasmatic | ATP [cytoplasm] + L-glutamine [periplasm] + Water [cytoplasm] => ADP [cytoplasm] + L-glutamine [cytoplasm] + proton [cytoplasm] + hydrogenphosphate [cytoplasm] | several | 3.6.3.21 | - | -
L-glutamate diffusion extracellular to periplasm | L-glutamate [extracellular] <=> L-glutamate [periplasm] | several | - | - | -
Na+/glutamate symport (reversible), periplasmatic | L-glutamate [periplasm] + Sodium [periplasm] <=> L-glutamate [cytoplasm] + Sodium [cytoplasm] | several | - | - | -
Glycyl-L-asparagine diffusion extracellular to periplasm | Glycyl-L-asparagine [extracellular] <=> Glycyl-L-asparagine [periplasm] | several | - | - | -
Glycyl-L-asparagine transport via ABC system, periplasmatic | ATP [cytoplasm] + Glycyl-L-asparagine [periplasm] + Water [cytoplasm] => ADP [cytoplasm] + Glycyl-L-asparagine [cytoplasm] + proton [cytoplasm] + hydrogenphosphate [cytoplasm] | several | - | - | -
Glycyl-L-aspartate diffusion extracellular to periplasm | Glycyl-L-aspartate [extracellular] <=> Glycyl-L-aspartate [periplasm] | several | - | - | -
Glycyl-L-aspartate transport via ABC system, periplasmatic | ATP [cytoplasm] + Glycyl-L-aspartate [periplasm] + Water [cytoplasm] => ADP [cytoplasm] + Glycyl-L-aspartate [cytoplasm] + proton [cytoplasm] + hydrogenphosphate [cytoplasm] | several | - | - | -
glycine betaine diffusion extracellular to periplasm | glycine betaine [extracellular] <=> glycine betaine [periplasm] | several | - | - | -
Glycine betaine transport via ABC system, periplasmatic | ATP [cytoplasm] + glycine betaine [periplasm] + Water [cytoplasm] => ADP [cytoplasm] + glycine betaine [cytoplasm] + proton [cytoplasm] + hydrogenphosphate [cytoplasm] | several | - | - | -
Gly-Cys diffusion extracellular to periplasm | Gly-Cys [extracellular] <=> Gly-Cys [periplasm] | several | - | - | -
Gly-Cys ABC transporter, periplasmatic | ATP [cytoplasm] + Gly-Cys [periplasm] + Water [cytoplasm] => ADP [cytoplasm] + Gly-Cys [cytoplasm] + proton [cytoplasm] + hydrogenphosphate [cytoplasm] | several | - | - | -
Glycerol diffusion extracellular to periplasm | Glycerol [extracellular] <=> Glycerol [periplasm] | several | - | - | -
Glycerol Transport via Channel, periplasmatic | Glycerol [cytoplasm] <=> Glycerol [periplasm] | several | - | - | -
Glycyl-L-glutamine diffusion extracellular to periplasm | Glycyl-L-glutamine [extracellular] <=> Glycyl-L-glutamine [periplasm] | several | - | - | -
Glycyl-L-glutamine transport via ABC system, periplasmatic | ATP [cytoplasm] + Glycyl-L-glutamine [periplasm] + Water [cytoplasm] => ADP [cytoplasm] + Glycyl-L-glutamine [cytoplasm] + proton [cytoplasm] + hydrogenphosphate [cytoplasm] | several | - | - | -
Glycyl-L-glutamate diffusion extracellular to periplasm | Glycyl-L-glutamate [extracellular] <=> Glycyl-L-glutamate [periplasm] | several | - | - | -
Glycyl-L-glutamate transport via ABC system, periplasmatic | ATP [cytoplasm] + Glycyl-L-glutamate [periplasm] + Water [cytoplasm] => ADP [cytoplasm] + Glycyl-L-glutamate [cytoplasm] + proton [cytoplasm] + hydrogenphosphate [cytoplasm] | several | - | - | -
Glycylleucine diffusion extracellular to periplasm | Glycylleucine [extracellular] <=> Glycylleucine [periplasm] | several | - | - | -
Transport of Glycylleucine by the Apical Pept1 Amino Acid Transporters, periplasmatic | Glycylleucine [periplasm] + proton [periplasm] => Glycylleucine [cytoplasm] + proton [cytoplasm] | several | - | - | -
Glycyl-L-methionine diffusion extracellular to periplasm | Glycyl-L-methionine [extracellular] <=> Glycyl-L-methionine [periplasm] | several | - | - | -
Glycyl-L-methionine transport via ABC system, periplasmatic | ATP [cytoplasm] + Glycyl-L-methionine [periplasm] + Water [cytoplasm] => ADP [cytoplasm] + Glycyl-L-methionine [cytoplasm] + proton [cytoplasm] + hydrogenphosphate [cytoplasm] | several | - | - | -
Glycylphenylalanine diffusion extracellular to periplasm | Glycylphenylalanine [extracellular] <=> Glycylphenylalanine [periplasm] | several | - | - | -
Glycyl-L-phenylalanine transport via ABC system, periplasmatic | ATP [cytoplasm] + Glycylphenylalanine [periplasm] + Water [cytoplasm] => ADP [cytoplasm] + Glycylphenylalanine [cytoplasm] + proton [cytoplasm] + hydrogenphosphate [cytoplasm] | several | - | - | -
Glycylproline diffusion extracellular to periplasm | Glycylproline [extracellular] <=> Glycylproline [periplasm] | several | - | - | -
Glycyl-L-proline transport via ABC system, periplasmatic | ATP [cytoplasm] + Glycylproline [periplasm] + Water [cytoplasm] => ADP [cytoplasm] + Glycylproline [cytoplasm] + proton [cytoplasm] + hydrogenphosphate [cytoplasm] | several | - | - | -
Glycyl-L-tyrosine diffusion extracellular to periplasm | Glycyl-L-tyrosine [extracellular] <=> Glycyl-L-tyrosine [periplasm] | several | - | - | -
Glycyl-L-tyrosine transport via ABC system, periplasmatic | ATP [cytoplasm] + Glycyl-L-tyrosine [periplasm] + Water [cytoplasm] => ADP [cytoplasm] + Glycyl-L-tyrosine [cytoplasm] + proton [cytoplasm] + hydrogenphosphate [cytoplasm] | several | - | - | -
Glycine diffusion extracellular to periplasm | Glycine [extracellular] <=> Glycine [periplasm] | several | - | - | -
Water diffusion extracellular to periplasm | Water [extracellular] <=> Water [periplasm] | several | - | - | -
H2O Transport via Diffusion, periplasmatic | Water [periplasm] <=> Water [cytoplasm] | several | - | - | -
Hydrogen sulfide diffusion extracellular to periplasm | Hydrogen sulfide [extracellular] <=> Hydrogen sulfide [periplasm] | several | - | - | -
h2s transport (diffusion), periplasmatic | Hydrogen sulfide [periplasm] <=> Hydrogen sulfide [cytoplasm] | several | - | - | -
L-histidine diffusion extracellular to periplasm | L-histidine [extracellular] <=> L-histidine [periplasm] | several | - | - | -
L-histidine reversible transport via proton symport, periplasmatic | proton [periplasm] + L-histidine [periplasm] <=> proton [cytoplasm] + L-histidine [cytoplasm] | several | - | - | -
Hypoxanthine diffusion extracellular to periplasm | Hypoxanthine [extracellular] <=> Hypoxanthine [periplasm] | several | - | - | -
Hypoxanthine Transport, periplasmatic | Hypoxanthine [periplasm] <=> Hypoxanthine [cytoplasm] | several | - | - | -
proton diffusion extracellular to periplasm | proton [extracellular] <=> proton [periplasm] | several | - | - | -
L-isoleucine diffusion extracellular to periplasm | L-isoleucine [extracellular] <=> L-isoleucine [periplasm] | several | - | - | -
L-isoleucine reversible transport via proton symport, periplasmatic | proton [periplasm] + L-isoleucine [periplasm] <=> proton [cytoplasm] + L-isoleucine [cytoplasm] | several | - | - | -
potassium diffusion extracellular to periplasm | potassium [extracellular] <=> potassium [periplasm] | several | - | - | -
potassium transport via uniport reversible (facilitated diffusion), periplasmatic | potassium [periplasm] <=> potassium [cytoplasm] | several | - | - | -
ZN2t4, periplasmatic | proton [periplasm] + potassium [periplasm] + Zinc [cytoplasm] <=> proton [cytoplasm] + potassium [cytoplasm] + Zinc [periplasm] | several | - | - | -
Zinc diffusion extracellular to periplasm | Zinc [extracellular] <=> Zinc [periplasm] | several | - | - | -
L-lactate diffusion extracellular to periplasm | L-lactate [extracellular] <=> L-lactate [periplasm] | several | - | - | -
L-Lactate Reversible Transport via Proton Symport, periplasmatic | proton [periplasm] + L-lactate [periplasm] <=> proton [cytoplasm] + L-lactate [cytoplasm] | several | - | - | -
L-leucine diffusion extracellular to periplasm | L-leucine [extracellular] <=> L-leucine [periplasm] | several | - | - | -
L-leucine reversible transport via proton symport, periplasmatic | proton [periplasm] + L-leucine [periplasm] <=> proton [cytoplasm] + L-leucine [cytoplasm] | several | - | - | -
L-lysine diffusion extracellular to periplasm | L-lysine [extracellular] <=> L-lysine [periplasm] | several | - | - | -
L-lysine transport out via proton antiport reversible, periplasmatic | proton [periplasm] + L-lysine [cytoplasm] <=> proton [cytoplasm] + L-lysine [periplasm] | several | - | - | -
Glycodeoxycholic Acid diffusion extracellular to periplasm | Glycodeoxycholic Acid [extracellular] <=> Glycodeoxycholic Acid [periplasm] | several | - | - | -
(S)-malate(2-) diffusion extracellular to periplasm | L-malate [extracellular] <=> L-malate [periplasm] | several | - | - | -
na1[c]/malate symporter, periplasmatic | L-malate [periplasm] + Sodium [periplasm] <=> L-malate [cytoplasm] + Sodium [cytoplasm] | several | - | - | -
L-malate reversible transport via proton symport, periplasmatic | proton [periplasm] + L-malate [periplasm] <=> proton [cytoplasm] + L-malate [cytoplasm] | several | - | - | -
L-methionyl-L-alanine diffusion extracellular to periplasm | L-methionyl-L-alanine [extracellular] <=> L-methionyl-L-alanine [periplasm] | several | - | - | -
L-methionyl-L-alanine transport via ABC system, periplasmatic | ATP [cytoplasm] + Water [cytoplasm] + L-methionyl-L-alanine [periplasm] => ADP [cytoplasm] + proton [cytoplasm] + L-methionyl-L-alanine [cytoplasm] + hydrogenphosphate [cytoplasm] | several | - | - | -
L-methionine-R-sulfoxide diffusion extracellular to periplasm | L-methionine-R-sulfoxide [extracellular] <=> L-methionine-R-sulfoxide [periplasm] | several | - | - | -
L-methionine R-oxide transport via ABC system, periplasmatic | ATP [cytoplasm] + Water [cytoplasm] + L-methionine-R-sulfoxide [periplasm] => ADP [cytoplasm] + proton [cytoplasm] + L-methionine-R-sulfoxide [cytoplasm] + hydrogenphosphate [cytoplasm] | several | - | - | -
L-Methionine Sulfoxide diffusion extracellular to periplasm | L-Methionine Sulfoxide [extracellular] <=> L-Methionine Sulfoxide [periplasm] | several | - | - | -
L-methionine S-oxide transport via ABC system, periplasmatic | ATP [cytoplasm] + Water [cytoplasm] + L-Methionine Sulfoxide [periplasm] => ADP [cytoplasm] + proton [cytoplasm] + L-Methionine Sulfoxide [cytoplasm] + hydrogenphosphate [cytoplasm] | several | - | - | -
D-Methionine diffusion extracellular to periplasm | D-Methionine [extracellular] <=> D-Methionine [periplasm] | several | - | - | -
D-methionine transport via ABC system, periplasmatic | ATP [cytoplasm] + Water [cytoplasm] + D-Methionine [periplasm] => ADP [cytoplasm] + proton [cytoplasm] + D-Methionine [cytoplasm] + hydrogenphosphate [cytoplasm] | several | - | - | -
L-methionine diffusion extracellular to periplasm | L-methionine [extracellular] <=> L-methionine [periplasm] | several | - | - | -
L-methionine transport via ABC system, periplasmatic | ATP [cytoplasm] + Water [cytoplasm] + L-methionine [periplasm] => ADP [cytoplasm] + proton [cytoplasm] + L-methionine [cytoplasm] + hydrogenphosphate [cytoplasm] | several | - | - | -
magnesium diffusion extracellular to periplasm | magnesium [extracellular] <=> magnesium [periplasm] | several | - | - | -
magnesium transport via ABC system, periplasmatic | ATP [cytoplasm] + Water [cytoplasm] + magnesium [periplasm] => ADP [cytoplasm] + proton [cytoplasm] + magnesium [cytoplasm] + hydrogenphosphate [cytoplasm] | several | - | - | -
magnesium transport in/out via permease (no H+), periplasmatic | magnesium [cytoplasm] <=> magnesium [periplasm] | several | - | - | -
Menaquinone Secretion/ Uptake (Menaquinone 8), periplasmatic | Menaquinone 8 [cytoplasm] <=> Menaquinone 8 [periplasm] | several | - | - | -
Menaquinone 8 diffusion extracellular to periplasm | Menaquinone 8 [extracellular] <=> Menaquinone 8 [periplasm] | several | - | - | -
Mn2+ diffusion extracellular to periplasm | Mn2+ [extracellular] <=> Mn2+ [periplasm] | several | - | - | -
manganese transport in via proton symport, periplasmatic | proton [periplasm] + Mn2+ [periplasm] => proton [cytoplasm] + Mn2+ [cytoplasm] | several | - | - | -
Sodium diffusion extracellular to periplasm | Sodium [extracellular] <=> Sodium [periplasm] | several | - | - | -
nark, periplasmatic | Nitrite [cytoplasm] => Nitrite [periplasm] | several | - | - | -
Nitrite diffusion extracellular to periplasm | Nitrite [extracellular] <=> Nitrite [periplasm] | several | - | - | -
sodium transport out via proton antiport, periplasmatic | proton [periplasm] + Sodium [cytoplasm] => proton [cytoplasm] + Sodium [periplasm] | several | - | - | -
Nicotinamide transport by proton symport reversible, periplasmatic | proton [cytoplasm] + Nicotinamide [cytoplasm] <=> proton [periplasm] + Nicotinamide [periplasm] | several | - | - | -
Nicotinamide diffusion extracellular to periplasm | Nicotinamide [extracellular] <=> Nicotinamide [periplasm] | several | - | - | -
Nitrosochloramphenicol diffusion extracellular to periplasm | Nitrosochloramphenicol [extracellular] <=> Nitrosochloramphenicol [periplasm] | several | - | - | -
Nitrosochloramphenicol transport, reversible, hypothetical reaction, periplasmatic | Nitrosochloramphenicol [periplasm] <=> Nitrosochloramphenicol [cytoplasm] | several | - | - | -
Transport of Ammonium ion, periplasmatic | Ammonium [periplasm] <=> Ammonium [cytoplasm] | several | - | - | -
Ammonium diffusion extracellular to periplasm | Ammonium [extracellular] <=> Ammonium [periplasm] | several | - | - | -
nickel diffusion extracellular to periplasm | nickel [extracellular] <=> nickel [periplasm] | several | - | - | -
nickel transport via ABC system, periplasmatic | ATP [cytoplasm] + Water [cytoplasm] + nickel [periplasm] => ADP [cytoplasm] + proton [cytoplasm] + nickel [cytoplasm] + hydrogenphosphate [cytoplasm] | several | - | - | -
Nitrazepam, Benzalin, Neozepam diffusion extracellular to periplasm | Nitrazepam, Benzalin, Neozepam [extracellular] <=> Nitrazepam, Benzalin, Neozepam [periplasm] | several | - | - | -
Nitrazepam transport, reversible, hypothetical reaction, periplasmatic | Nitrazepam, Benzalin, Neozepam [periplasm] <=> Nitrazepam, Benzalin, Neozepam [cytoplasm] | several | - | - | -
O2 transport in via diffusion, periplasmatic | O2 [periplasm] => O2 [cytoplasm] | several | - | - | -
O2 diffusion extracellular to periplasm | O2 [extracellular] <=> O2 [periplasm] | several | - | - | -
Protoheme diffusion extracellular to periplasm | Protoheme [extracellular] <=> Protoheme [periplasm] | several | - | - | -
Heme transport via ABC system, periplasmatic | ATP [cytoplasm] + Water [cytoplasm] + Protoheme [periplasm] => ADP [cytoplasm] + proton [cytoplasm] + Protoheme [cytoplasm] + hydrogenphosphate [cytoplasm] | several | - | - | -
L-phenylalanine diffusion extracellular to periplasm | L-phenylalanine [extracellular] <=> L-phenylalanine [periplasm] | several | - | - | -
L-phenylalanine reversible transport via proton symport, periplasmatic | proton [periplasm] + L-phenylalanine [periplasm] <=> proton [cytoplasm] + L-phenylalanine [cytoplasm] | several | - | - | -
Pimelate diffusion extracellular to periplasm | Pimelate [extracellular] <=> Pimelate [periplasm] | several | - | - | -
pimelate transport via diffusion, reversible, periplasmatic | Pimelate [periplasm] <=> Pimelate [cytoplasm] | several | - | - | -
Transport of Orthophosphate, periplasmatic | proton [periplasm] + hydrogenphosphate [periplasm] <=> proton [cytoplasm] + hydrogenphosphate [cytoplasm] | several | - | - | -
hydrogenphosphate diffusion extracellular to periplasm | hydrogenphosphate [extracellular] <=> hydrogenphosphate [periplasm] | several | - | - | -
(R)-Pantothenate diffusion extracellular to periplasm | (R)-Pantothenate [extracellular] <=> (R)-Pantothenate [periplasm] | several | - | - | -
Pantothenate sodium symporter, periplasmatic | Sodium [periplasm] + (R)-Pantothenate [periplasm] => Sodium [cytoplasm] + (R)-Pantothenate [cytoplasm] | several | - | - | -
Diphosphate export via proton symport, periplasmatic | proton [cytoplasm] + Diphosphate [cytoplasm] => proton [periplasm] + Diphosphate [periplasm] | several | - | - | -
Diphosphate diffusion extracellular to periplasm | Diphosphate [extracellular] <=> Diphosphate [periplasm] | several | - | - | -
L-proline diffusion extracellular to periplasm | L-proline [extracellular] <=> L-proline [periplasm] | several | - | - | -
Transport of Proline via Pat4, periplasmatic | L-proline [periplasm] <=> L-proline [cytoplasm] | several | - | - | -
L-proline transport via ABC system, periplasmatic | ATP [cytoplasm] + Water [cytoplasm] + L-proline [periplasm] => ADP [cytoplasm] + proton [cytoplasm] + hydrogenphosphate [cytoplasm] + L-proline [cytoplasm] | several | - | - | -
L proline transport in via proton symport, periplasmatic | proton [periplasm] + L-proline [periplasm] => proton [cytoplasm] + L-proline [cytoplasm] | several | - | - | -
Na+/Proline-L Symporter, periplasmatic | Sodium [periplasm] + L-proline [periplasm] => Sodium [cytoplasm] + L-proline [cytoplasm] | several | - | - | -
Putrescine diffusion extracellular to periplasm | Putrescine [extracellular] <=> Putrescine [periplasm] | several | - | - | -
putrescine transport in via proton symport, periplasmatic | proton [periplasm] + Putrescine [periplasm] => proton [cytoplasm] + Putrescine [cytoplasm] | several | - | - | -
Pyridoxine diffusion extracellular to periplasm | Pyridoxine [extracellular] <=> Pyridoxine [periplasm] | several | - | - | -
Pyridoxine transport via ECF transporter, periplasmatic | ATP [cytoplasm] + Water [cytoplasm] + Pyridoxine [periplasm] => ADP [cytoplasm] + proton [cytoplasm] + hydrogenphosphate [cytoplasm] + Pyridoxine [cytoplasm] | several | - | - | -
pyruvate diffusion extracellular to periplasm | Pyruvate [extracellular] <=> Pyruvate [periplasm] | several | - | - | -
Transport of Pyruvate Reversible via Proton Symport, periplasmatic | proton [periplasm] + Pyruvate [periplasm] <=> proton [cytoplasm] + Pyruvate [cytoplasm] | several | - | - | -
Riboflavin diffusion extracellular to periplasm | Riboflavin [extracellular] <=> Riboflavin [periplasm] | several | - | - | -
riboflavin transport in via proton symport reversible, periplasmatic | proton [periplasm] + Riboflavin [periplasm] <=> proton [cytoplasm] + Riboflavin [cytoplasm] | several | - | - | -
L-serine diffusion extracellular to periplasm | L-serine [extracellular] <=> L-serine [periplasm] | several | - | - | -
Major Facilitator (Mfs) Tcdb:2.A.18.8.1, periplasmatic | proton [periplasm] + L-serine [periplasm] => proton [cytoplasm] + L-serine [cytoplasm] | several | - | - | -
Major Facilitator (Mfs) Tcdb:2.A.1.44.1, periplasmatic | L-serine [periplasm] <=> L-serine [cytoplasm] | several | - | - | -
sulfate diffusion extracellular to periplasm | sulfate [extracellular] <=> sulfate [periplasm] | several | - | - | -
sulfate transport in via proton symport, periplasmatic | proton [periplasm] + sulfate [periplasm] <=> proton [cytoplasm] + sulfate [cytoplasm] | several | - | - | -
Spermidine diffusion extracellular to periplasm | Spermidine [extracellular] <=> Spermidine [periplasm] | several | - | - | -
spermidine transport via ABC system, periplasmatic | ATP [cytoplasm] + Water [cytoplasm] + Spermidine [periplasm] => ADP [cytoplasm] + proton [cytoplasm] + hydrogenphosphate [cytoplasm] + Spermidine [cytoplasm] | several | 3.6.3.31 | - | -
Succinate diffusion extracellular to periplasm | Succinate [extracellular] <=> Succinate [periplasm] | several | - | - | -
succinate transport via proton symport, periplasmatic | proton [periplasm] + Succinate [periplasm] <=> proton [cytoplasm] + Succinate [cytoplasm] | several | - | - | -
Taurine diffusion extracellular to periplasm | Taurine [extracellular] <=> Taurine [periplasm] | several | - | - | -
Taurocholate diffusion extracellular to periplasm | taurocholate [extracellular] <=> taurocholate [periplasm] | several | - | - | -
taurochenodeoxycholate diffusion extracellular to periplasm | taurochenodeoxycholate [extracellular] <=> taurochenodeoxycholate [periplasm] | several | - | - | -
Taurodeoxycholic acid diffusion extracellular to periplasm | Taurodeoxycholic acid [extracellular] <=> Taurodeoxycholic acid [periplasm] | several | - | - | -
Thiamin diffusion extracellular to periplasm | Thiamin [extracellular] <=> Thiamin [periplasm] | several | - | - | -
Thiamine Transport in via Proton Antiport, periplasmatic | proton [cytoplasm] + Thiamin [periplasm] <=> proton [periplasm] + Thiamin [cytoplasm] | several | - | - | -
Thymidine diffusion extracellular to periplasm | Thymidine [extracellular] <=> Thymidine [periplasm] | several | - | - | -
Thymidine Transport in via Proton Symport Reversible, periplasmatic | proton [periplasm] + Thymidine [periplasm] <=> proton [cytoplasm] + Thymidine [cytoplasm] | several | - | - | -
Urea diffusion extracellular to periplasm | Urea [extracellular] <=> Urea [periplasm] | several | - | - | -
Urea Transport via Facilitate Diffusion, periplasmatic | Urea [periplasm] <=> Urea [cytoplasm] | several | - | - | -
L-valine diffusion extracellular to periplasm | L-valine [extracellular] <=> L-valine [periplasm] | several | - | - | -
L-valine reversible transport via proton symport, periplasmatic | proton [periplasm] + L-valine [periplasm] <=> proton [cytoplasm] + L-valine [cytoplasm] | several | - | - | -

Subsystem: Transport, periplasmatic